YT_bin_39_pep (JianfengLiu1/Biohydrogen_GEMs_iMeta): genome-scale metabolic model of an organism or community that the file does not name
File YT_bin_39_pep.xml in the GitHub repository JianfengLiu1/Biohydrogen_GEMs_iMeta.

The model has 1164 reactions, 874 metabolites and 425 genes. Metabolites by compartment: cytosol 616, extracellular space 141, periplasm 117.
The model file names no subsystems; reactions are grouped by the subsystem or pathway that their identifiers have in BiGG, VMH, KEGG or MetaCyc, so a group may be only a fragment of its pathway.

Subsystems (reactions, genes):
- Exchange and demand reactions: 145, 0
- Cofactor and Prosthetic Group Biosynthesis: 87, 65
- Transport, Inner Membrane: 81, 26
- Transport: 78, 30
- Alternate Carbon Metabolism: 64, 41
- Glycerophospholipid metabolism: 63, 7
- Nucleotide Salvage Pathway: 49, 26
- Transport, Outer Membrane Porin: 28, 2
- Cell Envelope Biosynthesis: 28, 17
- Arginine and proline metabolism: 25, 19
- Purine and Pyrimidine Biosynthesis: 24, 23
- Amino Acid Metabolism: 20, 5
- Tyrosine, Tryptophan, and Phenylalanine Metabolism: 19, 18
- Inorganic Ion Transport and Metabolism: 19, 15
- Transport, extracellular: 18, 6
- Methionine Metabolism: 18, 12
- Murein Recycling: 17, 7
- Glycolysis / Gluconeogenesis: 17, 22
- Valine, leucine, and isoleucine metabolism: 14, 11
- Citric Acid Cycle: 14, 15
- Reactions with no subsystem: 12, 6
- Cysteine Metabolism: 12, 13
- Folate Metabolism: 11, 11
- ATP-driven transport: 11, 2
- Murein Biosynthesis: 11, 4
- Amino acids and related molecules: 10, 5
- Threonine and Lysine Metabolism: 10, 8
- Histidine metabolism: 10, 9
- Oxidative Phosphorylation: 10, 10
- Pentose phosphate pathway: 10, 10
- Pyruvate metabolism: 9, 13
- Membrane Lipid Metabolism: 9, 9
- Butanoate metabolism: 7, 6
- Nitrogen metabolism: 7, 6
- Mannan Metabolism: 7, 1
- Metabolite Repair: 7, 1
- Selenoamino acid metabolism: 6, 4
- Alanine and Aspartate Metabolism: 6, 8
- Nucleotide Metabolism: 6, 1
- Cofactor and Prosthetic Group Metabolism: 6, 7
- Glycine and Serine Metabolism: 6, 5
- Glutamate metabolism: 6, 4
- Heavy Metal Tolerance: 5, 2
- Transport, Outer Membrane: 5, 0
- Aromatic Compound degradation: 5, 1
- Fatty Acid Degradation: 4, 1
- Fatty Acid Metabolism: 4, 0
- Lipids: 4, 5
- Purine metabolism: 4, 3
- Fatty acid synthesis: 4, 3
- Secondary transporters: 4, 3
- Starch and sucrose metabolism: 4, 2
- Amino acid metabolism: Valine, Leucine and Isoleucine biosynthesis: 3, 3
- Transport of unknown mechanism: 3, 0
- Pyrimidine metabolism: 3, 2
- Fructose and mannose metabolism: 3, 4
- Galactose metabolism: 3, 2
- Carbohydrates and related molecules: 3, 2
- Anaplerotic Reactions: 3, 2
- Pentose and glucuronate interconversions: 2, 2
- Thiamine metabolism: 2, 1
- Purine metabolism (De novo): 2, 2
- TCA cycle: 2, 2
- Vitamin B12 and protoheme metabolism: 2, 2
- Central Metabolism: 2, 0
- Methylglyoxal Metabolism: 2, 1
- Propanoate metabolism: 2, 1
- Sulfur metabolism: 2, 2
- Folate biosynthesis: 2, 1
- Polyprenyl Metabolism: 2, 1
- Energy Metabolism: 2, 3
- Transport, solvent extrusion: 2, 5
- Glycine, serine and threonine metabolism: 2, 6
- Vitamins and Cofactor Biosynthesis: 2, 2
- Biomass and maintenance functions: 2, 1
- Valine, leucine and isoleucine degradation: 2, 4
- Gluconeogenesis: 2, 2
- Inorganic polyphosphates metabolism: 2, 1
- PHAs Metabolism: 2, 0
- Pantothenate and CoA biosynthesis: 1, 1
- Aminosugars metabolism: 1, 0
- Glycolysis/Gluconeogensis/Butanoate metabolism: 1, 0
- Alternate Carbon, Butanediol Metabolism: 1, 2
- Coenzymes and prosthetic groups: 1, 2
- IMP Biosynthesis: 1, 1
- Glycerolipid metabolism: 1, 2
- Phenylalanine, tyrosine and tryptophan biosynthesis: 1, 1
- Cofactor and Prosthetic Group Biosynthesis, Pantothenate and CoA Biosynthesis: 1, 1
- Nicotinate and nicotinamide metabolism: 1, 1
- arsenate detoxification II: 1, 1
- Cell Envelope Biosynthesis, Cellulose Metabolism: 1, 1
- ROS Detoxification: 1, 1
- Lysine biosynthesis: 1, 1
- Glyoxylate Metabolism: 1, 0
- Iron uptake and metabolism: 1, 0
- One carbon pool by folate: 1, 1
- Alternate Carbon and Nitrogen source, Dipeptide Metabolism: 1, 1
- Glutathione metabolism: 1, 1
- Carbohydrate Metabolism: 1, 1
- Hydrogen production: 1, 1
- Sulfite metabolism: 1, 0
- Citrate cycle (TCA cycle): 1, 1
- Fatty acid elongation: 1, 3
- Terpenoid backbone biosynthesis: 1, 1
- Lipid Metabolism: 1, 1
- Oxidoreduction of electron transfer metabolites: 1, 3
- NAD Metabolism: 1, 1
- Other: 1, 0
- CoA Biosynthesis: 1, 1
- Nucleotides and nucleic acids: 1, 1
- Translation: 1, 1
- Nucleotides: 1, 2
- Phosphate and sulfur: 1, 0
- Tryptophan metabolism: 1, 1
- Glyoxylate and dicarboxylate metabolism: 1, 1
- Cell Wall/Membrane/Envelope Metabolism: 1, 1
- Amino sugar and nucleotide sugar metabolism: 1, 1
- Stickland Reaction: 1, 1
- Xylan Metabolism: 1, 1
- Channel-type facilitator: 1, 1
- Wood Ljungadhl Pathway: 1, 0
- Intracellular demand: 1, 0

Biomass reaction Biomass reaction: 0.000223 10-Formyltetrahydrofolate + 0.513689 L-Alanine + 0.000223 S-Adenosyl-L-methionine + 0.295792 L-Arginine + 0.241055 L-Asparagine + 0.241055 L-Aspartate + 54.1248 ATP + 0.005205 Calcium + 0.005205 Chloride + 0.000576 Coenzyme A + 0.0001 Co2+ + 0.133508 CTP + 0.000709 Copper + 0.09158 L-Cysteine + 0.026166 DATP + 0.027017 DCTP + 0.027017 DGTP + 0.026166 DTTP + 0.000223 Flavin adenine dinucleotide oxidized + 0.006715 Fe2+ + 0.007808 Iron (Fe3+) + 0.26316 L-Glutamine + 0.26316 L-Glutamate + 0.612638 Glycine + 0.215096 GTP + 48.6015 H2O + 0.094738 L-Histidine + 0.290529 L-Isoleucine + 0.195193 Potassium + 0.450531 L-Leucine + 0.343161 L-Lysine + 0.153686 L-Methionine + 0.008675 Magnesium + 0.000223 5,10-Methylenetetrahydrofolate + 0.000691 Manganese + 0.0001 Menaquinol 8 + 0.001831 Nicotinamide adenine dinucleotide + 0.000447 Nicotinamide adenine dinucleotide phosphate + 0.185265 L-Phenylalanine + 0.221055 L-Proline + 0.000223 Pyridoxal 5'-phosphate + 0.000223 Riboflavin C17H20N4O6 + 0.215792 L-Serine + 0.004338 Sulfate + 0.000223 5,6,7,8-Tetrahydrofolate + 0.000223 Thiamine diphosphate + 0.253687 L-Threonine + 0.056843 L-Tryptophan + 0.137896 L-Tyrosine + 0.1 Undecaprenyl-diphospho-N-acetylmuramoyl-(N-acetylglucosamine)-L-ala-D-glu-meso-2,6-diaminopimeloyl-D-ala-D-ala + 0.144104 UTP + 0.423162 L-Valine + 0.000341 Zinc => 53.95 ADP + 53.95 H+ + 53.9457 Phosphate + 0.773903 Diphosphate